A KEGG organism pathway
Organism: Candidatus Fermentimicrarchaeum limneticum (Prokaryotes > Archaea > Microcaldota > Fermentimicrarchaeum)
Derived from the reference map by orthology, which does not show that the pathway is active here.

Reactions
- Acetoacetyl-[acp] => (3R)-3-Hydroxybutanoyl-[acyl-carrier protein]. (3R)-3-Hydroxybutanoyl-[acyl-carrier protein] + NADP+ <=> Acetoacetyl-[acp] + NADPH + H+ (R04533, EC 1.1.1.100). Catalysed by 3-oxoacyl-[acyl-carrier protein] reductase: Sv326_0003.
- 3-Oxohexanoyl-[acp] => (3R)-3-Hydroxyhexanoyl-[acyl-carrier protein]. (3R)-3-Hydroxyhexanoyl-[acyl-carrier protein] + NADP+ <=> 3-Oxohexanoyl-[acp] + NADPH + H+ (R04953, EC 1.1.1.100). Catalysed by 3-oxoacyl-[acyl-carrier protein] reductase: Sv326_0003.
- 3-Oxooctanoyl-[acp] => (3R)-3-Hydroxyoctanoyl-[acyl-carrier protein]. (3R)-3-Hydroxyoctanoyl-[acyl-carrier protein] + NADP+ <=> 3-Oxooctanoyl-[acp] + NADPH + H+ (R04536, EC 1.1.1.100). Catalysed by 3-oxoacyl-[acyl-carrier protein] reductase: Sv326_0003.
- 3-Oxodecanoyl-[acp] => (3R)-3-Hydroxydecanoyl-[acyl-carrier protein]. (3R)-3-Hydroxydecanoyl-[acyl-carrier protein] + NADP+ <=> 3-Oxodecanoyl-[acp] + NADPH (R04534, EC 1.1.1.100). Catalysed by 3-oxoacyl-[acyl-carrier protein] reductase: Sv326_0003.
- 3-Oxododecanoyl-[acp] => (3R)-3-Hydroxydodecanoyl-[acyl-carrier protein]. (3R)-3-Hydroxydodecanoyl-[acyl-carrier protein] + NADP+ <=> 3-Oxododecanoyl-[acp] + NADPH + H+ (R04964, EC 1.1.1.100). Catalysed by 3-oxoacyl-[acyl-carrier protein] reductase: Sv326_0003.
- 3-Oxotetradecanoyl-[acp] => (3R)-3-Hydroxytetradecanoyl-[acyl-carrier protein]. (3R)-3-Hydroxytetradecanoyl-[acyl-carrier protein] + NADP+ <=> 3-Oxotetradecanoyl-[acp] + NADPH + H+ (R04566, EC 1.1.1.100). Catalysed by 3-oxoacyl-[acyl-carrier protein] reductase: Sv326_0003.
- 3-Oxohexadecanoyl-[acp] => (3R)-3-Hydroxypalmitoyl-[acyl-carrier protein]. (3R)-3-Hydroxypalmitoyl-[acyl-carrier protein] + NADP+ <=> 3-Oxohexadecanoyl-[acp] + NADPH + H+ (R04543, EC 1.1.1.100). Catalysed by 3-oxoacyl-[acyl-carrier protein] reductase: Sv326_0003.
- 3-Oxohexanoyl-CoA <=> Butanoyl-CoA + Acetyl-CoA. Acetyl-CoA + Butanoyl-CoA <=> CoA + 3-Oxohexanoyl-CoA (R01177, EC 2.3.1.9). Catalysed by acetyl-CoA C-acetyltransferase: Sv326_0137.
- Acetoacetyl-CoA <=> Acetyl-CoA. 2 Acetyl-CoA <=> CoA + Acetoacetyl-CoA (R00238, EC 2.3.1.9). Catalysed by acetyl-CoA C-acetyltransferase: Sv326_0137.
- 3-Oxostearoyl-[acp] => (3R)-3-Hydroxyoctadecanoyl-[acyl-carrier protein]. 3-Oxostearoyl-[acp] + NADPH + H+ <=> (3R)-3-Hydroxyoctadecanoyl-[acyl-carrier protein] + NADP+ (R07763, EC 1.1.1.100). Catalysed by 3-oxoacyl-[acyl-carrier protein] reductase: Sv326_0003.

The pathway described above: Fatty acid metabolism - Candidatus Fermentimicrarchaeum limneticum
KEGG pathway flt01212
Class: Pathway map
